Bifidobacterium longum longum ATCC 55813 (cgj-tang/MAMBO_MCMC_run): Threonine and Lysine Metabolism
Organism: Bifidobacterium longum
12 reactions and 13 genes.
The model file names no subsystems; reactions are grouped by the subsystem or pathway that their identifiers have in BiGG, VMH, KEGG or MetaCyc, so a group may be only a fragment of its pathway.

1. L-2-amino-3-oxobutanoate decarboxylation (spontaneous) (AOBUTDs), EC 1.1.1.381
   L-2-amino-3-oxobutanoic acid + H+ → ammonioacetone + CO2  (cytosol)

2. homoserine dehydrogenase (NADPH) (HSDy), EC 1.1.1.3
   L-homoserine + NADP+ ⇌ L-Aspartate 4-semialdehyde + H+ + NADPH  (cytosol)
   Genes: 548480.3.peg.1084

3. aspartate-semialdehyde dehydrogenase (ASAD), EC 1.2.1.11
   L-Aspartate 4-semialdehyde + NADP+ + phosphate ⇌ 4-Phospho-L-aspartate + H+ + NADPH  (cytosol)
   Genes: 548480.3.peg.1681

4. dihydrodipicolinate synthase (DHDPS), EC 4.3.3.7
   L-Aspartate 4-semialdehyde + pyruvate → 2,3-Dihydrodipicolinate + 2 H2O + H+  (cytosol)
   Genes: 548480.3.peg.277

5. dihydrodipicolinate reductase (NADPH) (DHDPRy), EC 1.3.1.26
   2,3-Dihydrodipicolinate + H+ + NADPH → NADP+ + 2,3,4,5-Tetrahydrodipicolinate  (cytosol)
   Genes: 548480.3.peg.278

6. tetrahydrodipicolinate succinylase (THDPS), EC 2.3.1.117
   H2O + Succinyl-CoA + 2,3,4,5-Tetrahydrodipicolinate → CoA + N-Succinyl-2-L-amino-6-oxoheptanedioate  (cytosol)
   Genes: 548480.3.peg.744

7. succinyldiaminopimelate transaminase (SDPTA), EC 2.6.1.17
   2-Oxoglutarate + N-Succinyl-LL-2,6-diaminoheptanedioate ⇌ L-glutamate(1-) + N-Succinyl-2-L-amino-6-oxoheptanedioate  (cytosol)
   Genes: 548480.3.peg.136 or 548480.3.peg.567

8. homoserine kinase (HSK), EC 2.7.1.39
   ATP + L-homoserine → ADP + H+ + O-phosphonato-L-homoserine(2-)  (cytosol)
   Genes: 548480.3.peg.1085 or 548480.3.peg.1633

9. threonine synthase (THRS), EC 4.2.3.1
   H2O + O-phosphonato-L-homoserine(2-) → phosphate + L-threonine  (cytosol)
   Genes: 548480.3.peg.109

10. succinyl-diaminopimelate desuccinylase (SDPDS), EC 3.5.1.18
   H2O + N-Succinyl-LL-2,6-diaminoheptanedioate → LL-2,6-Diaminoheptanedioate + Succinate  (cytosol)
   Genes: 548480.3.peg.1090

11. diaminopimelate epimerase (DAPE), EC 5.1.1.7
   LL-2,6-Diaminoheptanedioate ⇌ meso-2,6-Diaminoheptanedioate  (cytosol)
   Genes: 548480.3.peg.922

12. diaminopimelate decarboxylase (DAPDC), EC 4.1.1.20
   meso-2,6-Diaminoheptanedioate + H+ → CO2 + L-lysinium(1+)  (cytosol)
   Genes: 548480.3.peg.1083

Genes: 548480.3.peg.1681, 548480.3.peg.1083, 548480.3.peg.922, 548480.3.peg.278, 548480.3.peg.277, 548480.3.peg.1084, 548480.3.peg.1085, 548480.3.peg.1633, 548480.3.peg.1090, 548480.3.peg.136, 548480.3.peg.567, 548480.3.peg.744, 548480.3.peg.109